Nitrogen metabolism in an organism or community that the file does not name
Subsystem of Carter_MODEL (jplfaria/play), a genome-scale metabolic model of an organism or community that the file does not name. It holds 6 reactions.
The model file names no subsystems; reactions are grouped by the subsystem or pathway that their identifiers have in BiGG, VMH, KEGG or MetaCyc, so a group may be only a fragment of its pathway.

1. ammonium-hydroxide:NADP+ oxidoreductase
   NH3 + 3 NAD + 2 H2O ⇌ Nitrite + 3 NADH + 3 H+  (c)

2. nitrite:acceptor oxidoreductase
   Nitrite + A + H2O ⇌ Nitrate + AH2  (c)

3. ethylnitronate:oxygen 2-oxidoreductase (nitrite-forming)
   Ethylnitronate + O2 + FMNH2 ⇌ Acetaldehyde + Nitrite + FMN + H2O  (c)

4. Nitrile aminohydrolase
   R-CN + 2 H2O ⇌ Carboxylic acid + NH3  (c)

5. Carbonic acid hydro-lyase
   H2CO3 ⇌ CO2 + H2O  (c)

6. carbamate hydro-lyase
   Carbamate ⇌ NH3 + CO2  (c)